Aminobenzoate degradation in Rhodospirillum rubrum (strain ATCC 11170 / NCIB 8255)
Subsystem of Path2Models BMID000000141321, a genome-scale metabolic model of Rhodospirillum rubrum (strain ATCC 11170 / NCIB 8255). It holds 6 reactions and 10 genes.
The model assigns no subsystems; reactions are grouped by the KEGG pathway of their KEGG reaction, so a group may be only a fragment of its pathway. Arrows are two-way because the pipeline did not curate directions.

- H2O + crotonoyl-CoA(4-) <-> (S)-3-hydroxybutanoyl-CoA(4-) in the intracellular. (S)-3-Hydroxybutanoyl-CoA hydro-lyase (EC 4.2.1.-, 4.2.1.116, 4.2.1.17, 4.2.1.55), encoded by Rru_A3801 or MetaCyc_GCN1_3133_MONOMER.
- H2O + 4-nitrophenyl phosphate <-> H(+) + 4-nitrophenolate + phosphate in the intracellular. 4-Nitrophenyl phosphate phosphohydrolase (EC 3.1.3.1, 3.1.3.2, 3.1.3.41), encoded by Rru_A1289.
- H2O + Benzoyl phosphate <-> 2 H(+) + benzoate + phosphate in the intracellular. Benzoyl phosphate phosphohydrolase (EC 3.6.1.7), encoded by Rru_A2654.
- H2O + benzamide <-> NH4(+) + benzoate in the intracellular. Acylamide aminohydrolase (EC 3.5.1.13, 3.5.1.4, 3.5.5.1), encoded by Rru_A0983.
- acetate + 3-hydroxy-5- oxohexanoyl-CoA <-> acetyl-CoA(4-) + 3-hydroxy-5-oxohexanoate in the intracellular. 3-hydroxy-5-oxohexanoyl-CoA:acetate CoA-transferase (EC 2.8.3.-, 2.8.3.8), encoded by Rru_A1382 or Rru_A1383 or Rru_A1471 or Rru_A1472.
- H2O + 4-hydroxybenzaldehyde + NAD(+) <-> 2 H(+) + NADH(2-) + 4-hydroxybenzoate in the intracellular. 4-hydroxybenzaldehyde:NAD+ oxidoreductase (EC 1.17.1.4, 1.2.1.28, 1.2.1.64, 1.2.1.67), encoded by MetaCyc_GCN1_137_MONOMER.

Genes: Rru_A3801, MetaCyc_GCN1_3133_MONOMER, Rru_A1289, Rru_A2654, Rru_A0983, Rru_A1382, Rru_A1383, Rru_A1471, Rru_A1472, MetaCyc_GCN1_137_MONOMER